Riboflavin metabolism in Dichelobacter nodosus (strain VCS1703A)
Subsystem of Path2Models BMID000000140863, a genome-scale metabolic model of Dichelobacter nodosus (strain VCS1703A). It holds 11 reactions and 11 genes.
The model assigns no subsystems; reactions are grouped by the KEGG pathway of their KEGG reaction, so a group may be only a fragment of its pathway. Arrows are two-way because the pipeline did not curate directions.

- H(+) + ATP + flavin mononucleotide <=> diphosphate(3-) + FAD in the intracellular. ATP:FMN adenylyltransferase (EC 2.7.7.2), encoded by ribF or MetaCyc_GHHS_82_MONOMER. KEGG R00161.
- 3 H2O + GTP <=> 2 H(+) + diphosphate(3-) + formate + 2,5-diamino-4-hydroxy-6-(5-phosphonatoribosylamino)pyrimidine(3-) in the intracellular. GTP 7,8-8,9-dihydrolase (diphosphate-forming) (EC 3.5.4.25), encoded by ribBA or MetaCyc_GHHS_472_MONOMER. KEGG R00425.
- H(+) + H2O + 2,5-diamino-4-hydroxy-6-(5-phosphonatoribosylamino)pyrimidine(3-) <=> NH4(+) + 5-amino-6-(5-phospho-D-ribosylamino)uracil in the intracellular. 2,5-Diamino-6-hydroxy-4-(5-phosphoribosylamino)-pyrimidine 2-aminohydrolase (EC 3.5.4.26), encoded by ribD or MetaCyc_GHHS_474_MONOMER. KEGG R03459.
- H(+) + 5-amino-6-(5-phospho-D-ribosylamino)uracil + NADPH <=> 5-amino-6-(5-phospho-D-ribitylamino)uracil + NADP(+) in the intracellular. 5-amino-6-(5-phosphoribitylamino)uracil:NADP+ 1'-oxidoreductase (EC 1.1.1.193), encoded by ribD or MetaCyc_GHHS_474_MONOMER. KEGG R03458.
- 5-amino-6-(D-ribitylamino)uracil + phosphate <=> 5-amino-6-(5-phospho-D-ribitylamino)uracil + H2O in the intracellular. R07280 (EC 3.1.3.-), no gene assigned. KEGG R07280.
- 2 H(+) + flavin mononucleotide + NADPH <=> FMNH2 + NADP(+) in the intracellular. FMNH2:NADP+ oxidoreductase (EC 1.5.1.-, 1.5.1.29, 1.5.1.38, 1.5.1.39), encoded by MetaCyc_GHHS_91_MONOMER. KEGG R05706.
- H(+) + 1-deoxy-L-glycero-tetrulose 4-phosphate + formate <=> D-ribulose 5-phosphate(2-) in the intracellular. D-ribulose 5-phosphate formate-lyase (L-3,4-dihydroxybutan-2-one 4-phosphate-forming) (EC 4.1.99.12), encoded by ribBA or MetaCyc_GHHS_472_MONOMER. KEGG R07281.
- H(+) + flavin mononucleotide + ADP <=> riboflavin + ATP in the intracellular. ATP:riboflavin 5'-phosphotransferase (EC 2.7.1.26), encoded by ribF or MetaCyc_GHHS_82_MONOMER. KEGG R00549.
- H(+) + riboflavin + 5-amino-6-(D-ribitylamino)uracil <=> H(+) + 2 6,7-dimethyl-8-(1-D-ribityl)lumazine in the intracellular. 6,7-Dimethyl-8-(1-D-ribityl)lumazine:6,7-dimethyl-8-(1-D-ribityl)lumazine 2,3-butanediyltransferase (EC 2.5.1.9), encoded by DNO_RS02290 or MetaCyc_GHHS_471_MONOMER or MetaCyc_GHHS_473_MONOMER. KEGG R00066.
- H(+) + 6,7-dimethyl-8-(1-D-ribityl)lumazine + 2 H2O + phosphate <=> H(+) + 1-deoxy-L-glycero-tetrulose 4-phosphate + 5-amino-6-(D-ribitylamino)uracil in the intracellular. 5-amino-6-(D-ribitylamino)uracil butanedionetransferase (EC 2.5.1.78, 2.5.1.9), encoded by ribH or MetaCyc_GHHS_471_MONOMER. KEGG R04457.
- H(+) + CDP + flavin mononucleotide <=> riboflavin + CTP(3-) in the intracellular. CTP:riboflavin 5'-phosphotransferase (EC 2.7.1.161), encoded by ribF. KEGG R08574.

Genes: ribBA, MetaCyc_GHHS_472_MONOMER, ribF, MetaCyc_GHHS_82_MONOMER, ribD, MetaCyc_GHHS_474_MONOMER, ribH, MetaCyc_GHHS_471_MONOMER, DNO_RS02290, MetaCyc_GHHS_473_MONOMER, MetaCyc_GHHS_91_MONOMER